Sulfur metabolism - Klebsiella michiganensis M1
KEGG pathway kom00920
Organism: Klebsiella michiganensis M1 (Prokaryotes > Bacteria > Enterobacteria > Klebsiella)
Derived from the reference map by orthology, which does not show that the pathway is active here.
Class: Metabolism > Energy metabolism

Sulfur is an essential element for life and the metabolism of organic sulfur compounds plays an important role in the global sulfur cycle. Sulfur occurs in various oxidation states ranging from +6 in sulfate to -2 in sulfide (H2S). Sulfate reduction can occur in both an energy consuming assimilatory pathway and an energy producing dissimilatory pathway. The assimilatory pathway, which is found in a wide range of organisms, produces reduced sulfur compounds for the biosynthesis of S-containing amino acids and does not lead to direct excretion of sulfide. In the dissimilatory pathway, which is restricted to obligatory anaerobic bacterial and archaeal lineages, sulfate (or sulfur) is the terminal electron acceptor of the respiratory chain producing large quantities of inorganic sulfide. Both pathways start from the activation of sulfate by reaction with ATP to form adenylyl sulfate (APS). In the assimilatory pathway APS is converted to 3'-phosphoadenylyl sulfate (PAPS) and then reduced to sulfite, and sulfite is further reduced to sulfide by the assimilatory sulfite reductase. In the dissimilatory pathway APS is directly reduced to sulfite, and sulfite is further reduced to sulfide by the dissimilatory sulfite reductase. The capacity for oxidation of sulfur is quite widespread among bacteria and archaea, comprising phototrophs and chemolithoautotrophs. The SOX (sulfur-oxidation) system is a well-known sulfur oxidation pathway and is found in both photosynthetic and non-photosynthetic sulfur-oxidizing bacteria. Green sulfur bacteria and purple sulfur bacteria carry out anoxygenic photosynthesis with reduced sulfur compounds such as sulfide and elemental sulfur, as well as thiosulfate (in some species with the SOX system), as the electron donor for photoautotrophic growth. In some chemolithoautotrophic sulfur oxidizers (such as Thiobacillus denitrificans), it has been suggested that dissimilatory sulfur reduction enzymes operate in the reverse direction, forming a sulfur oxidation pathway from sulfite to APS and then to sulfate.

Assimilatory sulfate reduction, sulfate => H2S (module M00176, complete in this genome):
1) Sulfate <=> Adenylyl sulfate. ATP + Sulfate <=> Diphosphate + Adenylyl sulfate (R00529, EC 2.7.7.4). Catalysed by sulfate adenylyltransferase subunit 1: cysN (HR38_27180); sulfate adenylyltransferase subunit 2: HR38_27185.
2) Adenylyl sulfate => 3'-Phosphoadenylyl sulfate. ATP + Adenylyl sulfate <=> ADP + 3'-Phosphoadenylyl sulfate (R00509, EC 2.7.1.25). Catalysed by adenylylsulfate kinase: HR38_27175.
3) 3'-Phosphoadenylyl sulfate => Sulfite. Thioredoxin + 3'-Phosphoadenylyl sulfate <=> Thioredoxin disulfide + Sulfite + Adenosine 3',5'-bisphosphate (R02021, EC 1.8.4.8). Catalysed by phosphoadenosine phosphosulfate reductase: HR38_27235.
4) Sulfite <=> Hydrogen sulfide. Hydrogen sulfide + 3 NADP+ + 3 H2O <=> Sulfite + 3 NADPH + 3 H+ (R00858, EC 1.8.1.2). Catalysed by sulfite reductase (NADPH) flavoprotein alpha-component: cysJ (HR38_27245); sulfite reductase (NADPH) hemoprotein beta-component: HR38_27240.

Cysteine biosynthesis, serine => cysteine (module M00021, complete in this genome):
1) L-Serine => O-Acetyl-L-serine. L-Serine + Acetyl-CoA <=> O-Acetyl-L-serine + CoA (R00586, EC 2.3.1.30). Catalysed by serine O-acetyltransferase: HR38_17050, cysE (HR38_04295).
2) O-Acetyl-L-serine + Hydrogen sulfide => L-Cysteine. O-Acetyl-L-serine + Hydrogen sulfide <=> L-Cysteine + Acetate (R00897, EC 2.5.1.47). Catalysed by cysteine synthase: HR38_24995, HR38_11545.

Further reactions:
* 3'-Phosphoadenylyl sulfate => Adenylyl sulfate. 3'-Phosphoadenylyl sulfate + H2O <=> Adenylyl sulfate + Orthophosphate (R00508, EC 3.1.3.7). Catalysed by 3'(2'), 5'-bisphosphate nucleotidase: HR38_07745.
* O-Succinyl-L-homoserine + Hydrogen sulfide => Succinate + L-Homocysteine. O-Succinyl-L-homoserine + Hydrogen sulfide <=> L-Homocysteine + Succinate (R01288, EC 2.5.1.48). Catalysed by cystathionine gamma-synthase: HR38_05855.
* Dimethyl sulfoxide => Dimethyl sulfide. Dimethyl sulfide + Menaquinone + H2O <=> Dimethyl sulfoxide + Menaquinol (R09501, EC 1.8.5.3). Catalysed by anaerobic dimethyl sulfoxide reductase subunit A: HR38_14440; anaerobic dimethyl sulfoxide reductase subunit B: HR38_14445, HR38_19855; anaerobic dimethyl sulfoxide reductase subunit C: HR38_14450.
* Thiosulfate => Sulfite. Thiosulfate + Cyanide ion <=> Sulfite + Thiocyanate (R01931, EC 2.8.1.1). Catalysed by thiosulfate/3-mercaptopyruvate sulfurtransferase: sseA (HR38_25475); thiosulfate sulfurtransferase: glpE (HR38_03275).
* Tetrathionate => Thiosulfate. Tetrathionate + 2 e- <=> 2 Thiosulfate (R10150). Catalysed by tetrathionate reductase subunit A: HR38_19075; tetrathionate reductase subunit B: HR38_19065; tetrathionate reductase subunit C: HR38_19070.
* L-Homoserine => O-Succinyl-L-homoserine. Succinyl-CoA + L-Homoserine <=> CoA + O-Succinyl-L-homoserine (R01777, EC 2.3.1.46). Catalysed by homoserine O-succinyltransferase/O-acetyltransferase: HR38_06710.
* Taurine => Sulfite. Taurine + 2-Oxoglutarate + Oxygen <=> Sulfite + Aminoacetaldehyde + Succinate + CO2 (R05320, EC 1.14.11.17). Catalysed by taurine dioxygenase: tauD (HR38_11055).
* Alkanesulfonate => Sulfite. Alkanesulfonate + Reduced FMN + Oxygen <=> Aldehyde + FMN + Sulfite + H2O (R07210, EC 1.14.14.5). Catalysed by FMN reductase: HR38_14655; alkanesulfonate monooxygenase: HR38_20930, HR38_27375.
* Methanesulfonic acid => Sulfite. Methanesulfonic acid + Reduced FMN + Oxygen <=> FMN + Sulfite + H2O + Formaldehyde (R10206, EC 1.14.14.34, 1.14.14.5). Catalysed by FMN reductase: HR38_14655; alkanesulfonate monooxygenase: HR38_20930, HR38_27375.

Other genes on the map:
* HR38_25065: thiosulfate transporter subunit [K02048]
* HR38_04550: sulfate transporter subunit [K23163]
* HR38_25060: sulfate/thiosulfate transporter subunit [K02046]
* cysW (HR38_25055): sulfate/thiosulfate transporter permease subunit [K02047]
* HR38_25050: sulfate/thiosulfate transporter subunit [K02045; EC 7.3.2.3]
* HR38_17115: taurine ABC transporter substrate-binding protein [K15551]
* tauA (HR38_11040): taurine ABC transporter substrate-binding protein [K15551]
* HR38_17120: taurine ABC transporter permease [K15552]
* HR38_11050: taurine transporter subunit [K15552]
* HR38_10840: alkanesulfonates-binding protein [K15553]
* HR38_20920: sulfonate ABC transporter substrate-binding protein [K15553]
* HR38_27360: ABC transporter [K15553]
* HR38_20915: ABC transporter substrate-binding protein [K15553]
* HR38_17095: sulfonate ABC transporter substrate-binding protein [K15553]
* HR38_10845: ABC transporter permease [K15554]
* ssuC (HR38_14650): alkanesulfonate transporter permease subunit [K15554]
* HR38_17085: ABC transporter permease [K15554]
* HR38_20910: sulfonate ABC transporter permease [K15554]
* HR38_10850: ABC transporter ATP-binding protein [K15555; EC 7.6.2.14]
* ssuB (HR38_14645): aliphatic sulfonates transport ATP-binding subunit [K15555; EC 7.6.2.14]
* HR38_17090: sulfonate ABC transporter ATP-binding protein [K15555; EC 7.6.2.14]
* HR38_20905: ABC transporter [K15555; EC 7.6.2.14]

Modules complete in this genome:
* Cysteine biosynthesis, serine => cysteine (M00021)
* Assimilatory sulfate reduction, sulfate => H2S (M00176)
